AGORA2 Acinetobacter baumannii AB 1594 8: Ubiquinone and other terpenoid-quinone biosynthesis
Organism: Acinetobacter baumannii AB 1594 8
20 reactions and 8 genes.

1. oxidoreductase, EC 1.14.13.-
   2-Octaprenyl-3-methyl-6-methoxy-1,4-benzoquinone + NADPH + O2 → H2O + NADP+ + 2-Octaprenyl-3-methyl-5-hydroxy-6-methoxy-1,4-benzoquinone  (cytosol)
   Genes: 1221247.3.3631_16.peg

2. 3-demethylubiquinone-9 3-o-methyltransferase, EC 2.1.1.64
   S-Adenosyl-L-methionine + 2-Octaprenyl-3-methyl-5-hydroxy-6-methoxy-1,4-benzoquinone ⇌ S-Adenosyl-L-homocysteine + Ubiquinone-8  (cytosol)
   Genes: 1221247.3.2985_11.peg or 1221247.3.2985_11.peg

3. S-adenosylmethione:2-demthylmenaquinone methyltransferase (menaquinone 8)
   2-Demethylmenaquinone 8 + S-Adenosyl-L-methionine ⇌ S-Adenosyl-L-homocysteine + H+ + Menaquinone 8  (cytosol)
   Genes: 1221247.3.2169.peg

4. Chorismate pyruvate lyase, EC 4.1.3.40
   chorismate → 4-hydroxybenzoate + Pyruvate  (cytosol)
   Genes: 1221247.3.569_1.peg

5. Hydroxybenzoate octaprenyltransferase, EC 2.5.1.39
   4-hydroxybenzoate + all-trans-Octaprenyl diphosphate → 3-Octaprenyl-4-hydroxybenzoate + Diphosphate  (cytosol)
   Genes: 1221247.3.568_4.peg

6. Octaprenyl-hydroxybenzoate decarboxylase, EC 4.1.1.-
   3-Octaprenyl-4-hydroxybenzoate + H+ → 2-Octaprenylphenol + CO2  (cytosol)
   Genes: 1221247.3.2172_7.peg

7. 2-Octaprenylphenol hydroxylase (anaerobic)
   2-Octaprenylphenol + 2 ATP + 3 H2O + NAD+ → 2-Octaprenyl-6-hydroxyphenol + 2 ADP + 3 H+ + NADH + 2 phosphate  (cytosol)

8. 2-octaprenyl-6-hydroxyphenol methylase, EC 2.1.1.222, 2.1.1.64
   2-Octaprenyl-6-hydroxyphenol + S-Adenosyl-L-methionine → 2-Octaprenyl-6-methoxyphenol + S-Adenosyl-L-homocysteine + H+  (cytosol)
   Genes: 1221247.3.2985_11.peg or 1221247.3.2985_11.peg

9. 2-octaprenyl-6-methoxyphenol hydroxylase, EC 1.14.13.-
   2-Octaprenyl-6-methoxyphenol + O2 → 2-Octaprenyl-6-methoxy-1,4-benzoquinone + H2O  (cytosol)
   Genes: 1221247.3.3630.peg

10. 2-octaprenyl-6-methoxyphenol hydroxylase (anaerobic), EC 1.14.13.-
   2-Octaprenyl-6-methoxyphenol + 2 ATP + 3 H2O + NAD+ → 2-Octaprenyl-6-methoxy-1,4-benzoquinol + 2 ADP + 3 H+ + NADH + 2 phosphate  (cytosol)

11. 2-Octaprenyl-6-methoxy-benzoquinol methylase, EC 2.1.1.201
   2-Octaprenyl-6-methoxy-1,4-benzoquinol + S-Adenosyl-L-methionine → 2-Octaprenyl-3-methyl-6-methoxy- 1,4-benzoquinol + S-Adenosyl-L-homocysteine + H+  (cytosol)

12. 2-Octaprenyl-3-methyl-6-methoxy-1,4-benzoquinol hydroxylase (anaerobic), EC 1.14.13.-
   2-Octaprenyl-3-methyl-6-methoxy- 1,4-benzoquinol + 2 ATP + 3 H2O + NAD+ → 2-Octaprenyl-3-methyl-5-hydroxy-6-methoxy-1,4-benzoquinol + 2 ADP + 3 H+ + NADH + 2 phosphate  (cytosol)

13. 3-Dimethylubiquinonol 3-methyltransferase, EC 2.1.1.64
   2-Octaprenyl-3-methyl-5-hydroxy-6-methoxy-1,4-benzoquinol + S-Adenosyl-L-methionine → S-Adenosyl-L-homocysteine + H+ + Ubiquinol-8  (cytosol)

14. 2 succinyl 6 hydroxy 2 4 cyclohexadiene 1 carboxylate synthase, EC 4.2.99.20, 2.2.1.9
   2-Oxoglutarate + H+ + Isochorismate ⇌ 2-Succinyl-6-hydroxy-2,4-cyclohexadiene-1-carboxylate + CO2 + Pyruvate  (cytosol)

15. O-succinylbenzoate-CoA synthase, EC 4.2.1.-
   2-Succinyl-6-hydroxy-2,4-cyclohexadiene-1-carboxylate → H2O + o-Succinylbenzoate  (cytosol)

16. o-succinylbenzoate-CoA ligase, EC 6.2.1.26
   ATP + CoA + o-Succinylbenzoate → AMP + Diphosphate + O-Succinylbenzoyl-CoA  (cytosol)

17. naphthoate synthase, EC 4.1.3.36
   O-Succinylbenzoyl-CoA → CoA + 1,4-Dihydroxy-2-naphthoate  (cytosol)

18. 1,4-dihydroxy-2-naphthoate octaprenyltransferase, EC 2.5.1.74
   1,4-Dihydroxy-2-naphthoate + H+ + all-trans-Octaprenyl diphosphate → 2-Demethylmenaquinol 8 + CO2 + Diphosphate  (cytosol)

19. S-adenosylmethione:2-demthylmenaquinole methyltransferase (menaquinone 8), EC 2.1.1.163
   2-Demethylmenaquinol 8 + S-Adenosyl-L-methionine → S-Adenosyl-L-homocysteine + H+ + Menaquinol 8  (cytosol)

20. isochorismate synthase, EC 5.4.99.6
   chorismate ⇌ Isochorismate  (cytosol)
   Genes: B743_RS0109765